ModelinRefCondition_pgp182_9_12_c (bgoli/cbmpy-dev): Alanine and Aspartate Metabolism
Organism: an organism or community that the file does not name
6 reactions.
The model file names no subsystems; reactions are grouped by the subsystem or pathway that their identifiers have in BiGG, VMH, KEGG or MetaCyc, so a group may be only a fragment of its pathway.

- L-Alanine ⇌ D-Alanine in the cytosol. alanine racemase (EC 5.1.1.1), no gene assigned.
- H+ + Nicotinamide adenine dinucleotide phosphate - reduced + 4-Phospho-L-aspartate → Nicotinamide adenine dinucleotide phosphate + Phosphate + L-Aspartate 4-semialdehyde in the cytosol. aspartate-semialdehyde dehydrogenase, irreversible, no gene assigned.
- H2O + L-Asparagine → L-Aspartate + Ammonium in the cytosol. L-asparaginase (EC 3.5.1.1, 3.5.1.38, 3.5.5.4), no gene assigned.
- 2-Oxoglutarate + L-Aspartate ⇌ L-Glutamate + Oxaloacetate in the cytosol. aspartate transaminase (EC 2.6.1.1), no gene assigned.
- L-Aspartate + H2O + O2 → Ammonium + Oxaloacetate + Hydrogen peroxide in the cytosol. L-aspartate oxidase (EC 1.4.3.16, 1.4.3.2), no gene assigned.
- ATP + H2O + L-Glutamine + L-Aspartate → H+ + Diphosphate + L-Glutamate + AMP + L-Asparagine in the cytosol. asparagine synthase (glutamine-hydrolysing) (EC 6.3.5.4), no gene assigned.